Aminobenzoate degradation in Corynebacterium pseudotuberculosis PAT10
Subsystem of Path2Models BMID000000142157, a genome-scale metabolic model of Corynebacterium pseudotuberculosis PAT10. It holds 2 reactions and 2 genes.
The model assigns no subsystems; reactions are grouped by the KEGG pathway of their KEGG reaction, so a group may be only a fragment of its pathway. Arrows are two-way because the pipeline did not curate directions.

1. (S)-3-Hydroxybutanoyl-CoA hydro-lyase (MNXR1863_i), EC 4.2.1.-, 4.2.1.116, 4.2.1.17, 4.2.1.55
   H2O + crotonoyl-CoA(4-) <-> (S)-3-hydroxybutanoyl-CoA(4-)  (intracellular)
   Genes: CpPAT10_0611

2. Benzoyl phosphate phosphohydrolase (MNXR59251_i), EC 3.6.1.7
   H2O + Benzoyl phosphate <-> 2 H(+) + benzoate + phosphate  (intracellular)
   Genes: CpPAT10_1330

Genes: CpPAT10_0611, CpPAT10_1330